Glutathione metabolism in Aeromicrobium marinum DSM 15272
Subsystem of 585531.7 (emmamglass/ProbioticsAndWomensHealth), a genome-scale metabolic model of Aeromicrobium marinum DSM 15272. It holds 9 reactions and 17 genes.
The model file names no subsystems; reactions are grouped by the subsystem or pathway that their identifiers have in BiGG, VMH, KEGG or MetaCyc, so a group may be only a fragment of its pathway.
The model names genes by KEGG entries, such as sfi:SFUL_6256. These are probably homologs, not this organism's own genes.

reaction | equation | compartment | EC | gene rule | PMID
Isocitrate Dehydrogenase (Nadp+) | NADP + Isocitrate => NADPH + CO2 + 2-Oxoglutarate | cytosol | 1.1.1.42 | sfi:SFUL_6256 | -
(5-Glutamyl)-peptide:amino-acid 5-glutamyltransferase | R-S-Glutathione + H2O <=> R-S-Cysteinylglycine + L-Glutamate | cytosol | 2.3.2.2 | nou:Natoc_0701 or aef:GEV26_14575 or roo:G5S37_31785 | -
Glutathione Gamma-Glutamylaminopeptidase | H2O + GSH <=> L-Glutamate + Cys-Gly | cytosol | 2.3.2.2, 3.4.19.13 | nou:Natoc_0701 or aef:GEV26_14575 or roo:G5S37_31785 | -
Gamma-Glutamylcysteine Synthetase | ATP + L-Glutamate + L-Cysteine => gamma-Glutamylcysteine + ADP + Phosphate + H+ | cytosol | 6.3.2.2 | msa:Mycsm_04400 or req:REQ_04660 or aef:GEV26_05095 or fre:Franean1_2292 | -
L-cysteinylglycine dipeptidase | Cys-Gly + H2O <=> Glycine + L-Cysteine | cytosol | 3.4.11.1, 3.4.11.2, 3.4.11.23 | nur:ATY38_14835 or aez:C3E78_05280 or spib:G8759_11630 or aef:GEV26_06635 | -
Cytosol Aminopeptidase | R-S-Cysteinylglycine + H2O <=> Glycine + R-S-Alanine | cytosol | 3.4.11.1, 3.4.11.2, 3.4.11.23 | nur:ATY38_14835 or aez:C3E78_05280 or spib:G8759_11630 or aef:GEV26_06635 | -
Glutathione:L-Amino-Acid 5-Glutamyltransferase | L-Amino acid + GSH <=> (5-L-Glutamyl)-L-amino acid + Cys-Gly | cytosol | 2.3.2.2 | nou:Natoc_0701 or aef:GEV26_14575 or roo:G5S37_31785 | -
S-adenosylmethioninamine:cadaverine 3-aminopropyltransferase | Cadaverine + S-Adenosylmethioninamine <=> Aminopropylcadaverine + H+ + 5-Methylthioadenosine | cytosol | 2.5.1.16 | mrm:A7982_06751 or req:REQ_28840 or rot:FIV09_06885 or aql:BXU06_11640 | -
GLUTATHIONE PEROXIDASE 6 | H2O2 + 2 GSH => 2 H2O + Oxidized glutathione | cytosol | 1.11.1.9 | aeb:C6I20_10490 | -